MetaCyc:5-aminoimidazole ribonucleotide biosynthesis I in an organism or community that the file does not name
Subsystem of Model Exported from COBRA Toolbox (emilpaulitz/PCM), a genome-scale metabolic model of an organism or community that the file does not name. It holds 9 reactions and 5 genes.

1. FGAM_L-glutamate amido-ligase, EC 6.3.5.3
   H2O, water + Adenosine 5-triphosphate + Glutamine + 5-phosphoribosyl-formylglycinamide + 0.447201 prot_standard -> Adenosine 5-diphosphate + Orthophosphate + Glutamate + H+, proton + 5-phosphoribosyl-N-formyl glycineamidine  (chloroplast)
   Rhea 17129, 17130; KEGG R04463; MetaNetX MNXR165854

2. 5-phosphoribosylamine:diphosphate phospho-alpha-D-ribosyltransferase (glutamate-amidating), EC 2.4.2.14
   Diphosphate, Pyrophosphate + Glutamate + 5-phospho-beta-D-ribosylaminium + 0.00688849 prot_G00551 -> H2O, water + Glutamine + 5-Phosphoribosyl 1-pyrophosphate  (chloroplast)
   Genes: ATN13_2G16730
   Rhea 14905, 14906; KEGG R01072; MetaNetX MNXR188137

3. 5-phosphoribosylamine:diphosphate phospho-alpha-D-ribosyltransferase (glutamate-amidating) (reversible), EC 2.4.2.14
   H2O, water + Glutamine + 5-Phosphoribosyl 1-pyrophosphate + 0.00688849 prot_G00551 -> Diphosphate, Pyrophosphate + Glutamate + 5-phospho-beta-D-ribosylaminium  (chloroplast)
   Genes: ATN13_2G16730
   Rhea 14905, 14906; KEGG R01072; MetaNetX MNXR188137

4. 5-phosphoribosylamine:diphosphate phospho-alpha-D-ribosyltransferase (glutamate-amidating), EC 2.4.2.14
   Diphosphate, Pyrophosphate + Glutamate + 5-phospho-beta-D-ribosylaminium + 0.00679928 prot_G00986 -> H2O, water + Glutamine + 5-Phosphoribosyl 1-pyrophosphate  (chloroplast)
   Genes: ATN13_4G42020
   Rhea 14905, 14906; KEGG R01072; MetaNetX MNXR188137

5. 5-phosphoribosylamine:diphosphate phospho-alpha-D-ribosyltransferase (glutamate-amidating) (reversible), EC 2.4.2.14
   H2O, water + Glutamine + 5-Phosphoribosyl 1-pyrophosphate + 0.00679928 prot_G00986 -> Diphosphate, Pyrophosphate + Glutamate + 5-phospho-beta-D-ribosylaminium  (chloroplast)
   Genes: ATN13_4G42020
   Rhea 14905, 14906; KEGG R01072; MetaNetX MNXR188137

6. 5-phosphoribosylamine:diphosphate phospho-alpha-D-ribosyltransferase (glutamate-amidating), EC 2.4.2.14
   Diphosphate, Pyrophosphate + Glutamate + 5-phospho-beta-D-ribosylaminium + 0.00646621 prot_G01130 -> H2O, water + Glutamine + 5-Phosphoribosyl 1-pyrophosphate  (chloroplast)
   Genes: ATN13_4G45990
   Rhea 14905, 14906; KEGG R01072; MetaNetX MNXR188137

7. 5-phosphoribosylamine:diphosphate phospho-alpha-D-ribosyltransferase (glutamate-amidating) (reversible), EC 2.4.2.14
   H2O, water + Glutamine + 5-Phosphoribosyl 1-pyrophosphate + 0.00646621 prot_G01130 -> Diphosphate, Pyrophosphate + Glutamate + 5-phospho-beta-D-ribosylaminium  (chloroplast)
   Genes: ATN13_4G45990
   Rhea 14905, 14906; KEGG R01072; MetaNetX MNXR188137

8. PRAM_GAR lygase, EC 6.3.4.13
   Adenosine 5-triphosphate + Glycine + 5-phospho-beta-D-ribosylaminium + 1.86004 prot_G00172 -> Adenosine 5-diphosphate + Orthophosphate + H+, proton + 5-phosphoribosylglycineamide  (chloroplast)
   Genes: ATN13_1G18790
   Rhea 17453, 17454; KEGG R04144; MetaNetX MNXR188698

9. 2-Formamido-5-phospo-ribosyl acetamide cyclo-ligase, EC 6.3.3.1
   Adenosine 5-triphosphate + 5-phosphoribosyl-N-formyl glycineamidine + 2.39292 prot_G00717 -> Adenosine 5-diphosphate + Orthophosphate + H+, proton + 5-Aminoimidazole ribonucleotide  (chloroplast)
   Genes: ATN13_3G50580
   Rhea 23032, 23033; KEGG R04208; MetaNetX MNXR108734

Genes: ATN13_3G50580, ATN13_1G18790, ATN13_2G16730, ATN13_4G42020, ATN13_4G45990